Biosynthesis of secondary metabolites - Salvia miltiorrhiza (redroot sage) (part 4 of 5)
KEGG pathway smil01110
Organism: Salvia miltiorrhiza (redroot sage) (Eukaryotes > Plants > Eudicots > Mint family)
Projected from a reference pathway through KEGG orthologs, so not all of it need apply to this organism.
Only part of this genome's gene assignments is listed here.

Further reactions
- Magnesium protoporphyrin <=> Magnesium protoporphyrin monomethyl ester. S-Adenosyl-L-methionine + Magnesium protoporphyrin <=> S-Adenosyl-L-homocysteine + Magnesium protoporphyrin monomethyl ester (R04237, EC 2.1.1.11). Catalysed by magnesium-protoporphyrin O-methyltransferase: 130987976.
- Magnesium protoporphyrin monomethyl ester <=> 13(1)-Hydroxy-magnesium-protoporphyrin IX 13-monomethyl ester. Magnesium protoporphyrin monomethyl ester + NADPH + H+ + Oxygen <=> 13(1)-Hydroxy-magnesium-protoporphyrin IX 13-monomethyl ester + NADP+ + H2O (R06265, EC 1.14.13.81). Catalysed by magnesium-protoporphyrin IX monomethyl ester (oxidative) cyclase: 131003537.
- 13(1)-Hydroxy-magnesium-protoporphyrin IX 13-monomethyl ester <=> 13(1)-Oxo-magnesium-protoporphyrin IX 13-monomethyl ester. 13(1)-Hydroxy-magnesium-protoporphyrin IX 13-monomethyl ester + NADPH + H+ + Oxygen <=> 13(1)-Oxo-magnesium-protoporphyrin IX 13-monomethyl ester + NADP+ + 2 H2O (R06266, EC 1.14.13.81). Catalysed by magnesium-protoporphyrin IX monomethyl ester (oxidative) cyclase: 131003537.
- 13(1)-Oxo-magnesium-protoporphyrin IX 13-monomethyl ester <=> Divinylprotochlorophyllide. 13(1)-Oxo-magnesium-protoporphyrin IX 13-monomethyl ester + NADPH + H+ + Oxygen <=> Divinylprotochlorophyllide + NADP+ + 2 H2O (R06267, EC 1.14.13.81). Catalysed by magnesium-protoporphyrin IX monomethyl ester (oxidative) cyclase: 131003537.
- Heme <=> Heme O. Heme + H2O + trans,trans-Farnesyl diphosphate <=> Heme O + Diphosphate (R07411, EC 2.5.1.141). Catalysed by heme o synthase: 131022157.
- Heme <=> Biliverdin. Heme + 6 Reduced ferredoxin + 3 Oxygen + 6 H+ <=> Biliverdin + Fe2+ + CO + 6 Oxidized ferredoxin + 3 H2O (R11579, EC 1.14.15.20). Catalysed by heme oxygenase (biliverdin-producing, ferredoxin): 130988367.
- 3-Phospho-D-glycerate <=> 3-Phospho-D-glyceroyl phosphate. ATP + 3-Phospho-D-glycerate <=> ADP + 3-Phospho-D-glyceroyl phosphate (R01512, EC 2.7.2.3). Catalysed by phosphoglycerate kinase: 130986011, 130986015, 130997788.
- 3-Phospho-D-glycerate <=> 3-Phosphonooxypyruvate. 3-Phospho-D-glycerate + NAD+ <=> 3-Phosphonooxypyruvate + NADH + H+ (R01513, EC 1.1.1.95). Catalysed by D-3-phosphoglycerate dehydrogenase / 2-oxoglutarate reductase: 130990027, 131005323, 131013068, 131022440.
- L-Serine <=> Pyruvate. L-Serine <=> Pyruvate + Ammonia (R00220, EC 4.3.1.19). Catalysed by threonine dehydratase: 130997888.
- L-Serine <=> O-Phospho-L-serine. O-Phospho-L-serine + H2O <=> L-Serine + Orthophosphate (R00582, EC 3.1.3.3). Catalysed by phosphoserine phosphatase: 131014267.
- O-Phospho-L-serine <=> 3-Phosphonooxypyruvate. O-Phospho-L-serine + 2-Oxoglutarate <=> 3-Phosphonooxypyruvate + L-Glutamate (R04173, EC 2.6.1.52). Catalysed by phosphoserine aminotransferase: 130995981, 131001600.
- L-Cystathionine <=> L-Homocysteine. L-Cystathionine + H2O <=> L-Homocysteine + Ammonia + Pyruvate (R01286, EC 4.4.1.13). Catalysed by cysteine-S-conjugate beta-lyase: 130991396, 130991400.
- 2-(2'-Methylthio)ethylmalic acid <=> 3-(2'-Methylthio)ethylmalic acid (R08620, EC 4.2.1.170). Catalysed by 3-isopropylmalate/(R)-2-methylmalate dehydratase large subunit: 130991828, 131001249.
- 2-Oxo-5-methylthiopentanoic acid <=> Homomethionine. 2-Oxo-5-methylthiopentanoic acid + L-Amino acid <=> Homomethionine + 2-Oxo acid (R08622, EC 2.6.1.-). Catalysed by branched-chain amino acid aminotransferase: 131001814, 131010660.
- 4-Methylthiobutylthiohydroximate <=> 3-Methylthiopropyl-desulfoglucosinolate. 4-Methylthiobutylthiohydroximate + UDP-glucose <=> 3-Methylthiopropyl-desulfoglucosinolate + UDP (R08668, EC 2.4.1.195). Catalysed by N-hydroxythioamide S-beta-glucosyltransferase: 130993683.
- L-Homocysteine <=> L-Methionine. 5-Methyltetrahydropteroyltri-L-glutamate + L-Homocysteine <=> Tetrahydropteroyltri-L-glutamate + L-Methionine (R04405, EC 2.1.1.14). Catalysed by 5-methyltetrahydropteroyltriglutamate--homocysteine methyltransferase: 131000282, 131000302, 131020424, 131020425.
- L-Homocysteine <=> L-Methionine. S-Methyl-L-methionine + L-Homocysteine <=> 2 L-Methionine (R11063, EC 2.1.1.10). Catalysed by homocysteine S-methyltransferase: 130986351, 130991433, 131016325.
- 2-Phospho-D-glycerate <=> Phosphoenolpyruvate. 2-Phospho-D-glycerate <=> Phosphoenolpyruvate + H2O (R00658, EC 4.2.1.11). Catalysed by enolase 1/2/3: 130997935.
- 2-Phospho-D-glycerate <=> 3-Phospho-D-glycerate (R01518, EC 5.4.2.11, 5.4.2.12). Catalysed by 2,3-bisphosphoglycerate-dependent phosphoglycerate mutase: 131001355, 131001402, 131003539, 131003566; 2,3-bisphosphoglycerate-independent phosphoglycerate mutase: 131009497.
- Ammonia <=> L-Glutamine. L-Glutamine + H2O <=> L-Glutamate + Ammonia (R00256, EC 6.3.5.5). Catalysed by carbamoyl-phosphate synthase large subunit: 130992086; carbamoyl-phosphate synthase small subunit: 131019719, 131019728.
- L-Proline <=> (S)-1-Pyrroline-5-carboxylate. L-Proline + NAD+ <=> (S)-1-Pyrroline-5-carboxylate + NADH + H+ (R01248, EC 1.5.1.2). Catalysed by pyrroline-5-carboxylate reductase: 131004678.
- L-Proline <=> (S)-1-Pyrroline-5-carboxylate. L-Proline + NADP+ <=> (S)-1-Pyrroline-5-carboxylate + NADPH + H+ (R01251, EC 1.5.1.2). Catalysed by pyrroline-5-carboxylate reductase: 131004678.
- ATP + Glycerol <=> ADP + sn-Glycerol 3-phosphate (R00847, EC 2.7.1.30). Catalysed by glycerol kinase: 131004273.
- ADP <=> ATP. ATP + H2O <=> ADP + Orthophosphate (R00086, EC 3.6.1.15, 3.6.1.5). Catalysed by apyrase: 130995795; nucleoside-triphosphatase: 131023791; apyrase: 130992591, 131026219, 131026221.
- Links 1-Acylglycerol and Glycerol. 1-Acylglycerol + H2O <=> Glycerol + Fatty acid (R01351, EC 3.1.1.23). Catalysed by acylglycerol lipase: 130985541, 130987921, 130987945, 131024786.
- Links D-Glyceraldehyde and D-Glycerate. D-Glyceraldehyde + NAD+ + H2O <=> D-Glycerate + NADH + H+ (R01752, EC 1.2.1.3). Catalysed by aldehyde dehydrogenase (NAD+): 130986696, 130986702, 130992606, 130993649, 131011863, 131014047, 131014069, 131021187; aldehyde dehydrogenase family 7 member A1: 131004093.
- Links Triacylglycerol and 1,2-Diacyl-sn-glycerol. Triacylglycerol + H2O <=> 1,2-Diacyl-sn-glycerol + Fatty acid (R02250, EC 3.1.1.3). Catalysed by TAG lipase / steryl ester hydrolase / phospholipase A2 / LPA acyltransferase: 130990189, 131001540.
- 1,2-Diacyl-sn-glycerol <=> Phosphatidate. Phosphatidate + H2O <=> 1,2-Diacyl-sn-glycerol + Orthophosphate (R02239, EC 3.1.3.4). Catalysed by phosphatidate phosphatase LPIN: 130997627, 131010853, 131016720; diacylglycerol diphosphate phosphatase / phosphatidate phosphatase: 130986464, 130986466, 131004288, 131020100, 131023825, 131025102.
- Phosphatidylserine <=> Phosphatidylethanolamine. Phosphatidylserine <=> Phosphatidylethanolamine + CO2 (R02055, EC 4.1.1.65). Catalysed by phosphatidylserine decarboxylase: 131004351, 131019415.
- Phosphatidylethanolamine <=> Phosphatidate. Phosphatidylethanolamine + H2O <=> Ethanolamine + Phosphatidate (R02051, EC 3.1.4.4). Catalysed by phospholipase D1/2: 130988293, 130988862, 130991639, 130992185, 130992295, 130993692, 130994642, 130994651, 130994653, 130995255, 130997476, 131001535, 131004219, 131008906, 131012981, 131021004, 131026071.
- Phosphatidate <=> CDP-diacylglycerol. CTP + Phosphatidate <=> Diphosphate + CDP-diacylglycerol (R01799, EC 2.7.7.41). Catalysed by phosphatidate cytidylyltransferase: 130986245, 130991298, 131001098, 131022014.
- Phosphatidylcholine <=> Phosphatidate. Phosphatidylcholine + H2O <=> Phosphatidate + Choline (R01310, EC 3.1.4.4). Catalysed by phospholipase D1/2: 130988293, 130988862, 130991639, 130992185, 130992295, 130993692, 130994642, 130994651, 130994653, 130995255, 130997476, 131001535, 131004219, 131008906, 131012981, 131021004, 131026071.
- Phosphatidate <=> 1-Acyl-sn-glycerol 3-phosphate. Phosphatidate + CoA <=> 1-Acyl-sn-glycerol 3-phosphate + Acyl-CoA (R02241, EC 2.3.1.51). Catalysed by 1-acyl-sn-glycerol-3-phosphate acyltransferase: 130987608; lysocardiolipin and lysophospholipid acyltransferase: 130986554, 131005399; lysophospholipid acyltransferase: 130985084, 130994668, 131013993, 131023697, 131024367, 131024684; lysophosphatidic acid acyltransferase / lysophosphatidylinositol acyltransferase: 130990130, 131002010, 131014049, 131014075; TAG lipase / steryl ester hydrolase / phospholipase A2 / LPA acyltransferase: 130990189, 131001540.
- Phosphatidylcholine <=> 1,2-Diacyl-sn-glycerol. Phosphatidylcholine + H2O <=> 1,2-Diacyl-sn-glycerol + Choline phosphate (R01312, EC 3.1.4.3). Catalysed by phospholipase C: 130987802, 130992025, 131005334, 131020173, 131024474.
- 1,2-Diacyl-sn-glycerol <=> Phosphatidate. ATP + 1,2-Diacyl-sn-glycerol <=> ADP + Phosphatidate (R02240, EC 2.7.1.107). Catalysed by diacylglycerol kinase (ATP): 130987666, 131003905, 131007681, 131008644, 131008836, 131009221, 131012590, 131020342.
- Links 1,2-Diacyl-sn-glycerol and Triacylglycerol. Phospholipid + 1,2-Diacyl-sn-glycerol <=> Lysophospholipid + Triacylglycerol (R05333, EC 2.3.1.158). Catalysed by phospholipid:diacylglycerol acyltransferase: 130987153.
- Links Triacylglycerol and 1,2-Diacyl-sn-glycerol. Triacylglycerol + CoA <=> 1,2-Diacyl-sn-glycerol + Acyl-CoA (R02251, EC 2.3.1.20). Catalysed by diacylglycerol O-acyltransferase 1: 130986904; diacylglycerol O-acyltransferase 2, plant: 131023772; diacylglycerol O-acyltransferase 3, plant: 131013472.
- Links 1,2-Diacyl-sn-glycerol and Sulfoquinovosyldiacylglycerol. UDP-6-sulfoquinovose + 1,2-Diacyl-sn-glycerol <=> Sulfoquinovosyldiacylglycerol + UDP (R06867). Catalysed by sulfoquinovosyltransferase: 131022588.
- Phosphatidylcholine <=> (9Z,12Z,15Z)-Octadecatrienoic acid. Phosphatidylcholine + H2O <=> 1-Acyl-sn-glycero-3-phosphocholine + (9Z,12Z,15Z)-Octadecatrienoic acid (R07859, EC 3.1.1.4). Catalysed by secretory phospholipase A2: 131021351, 131021364; TAG lipase / steryl ester hydrolase / phospholipase A2 / LPA acyltransferase: 130990189, 131001540.
- Phosphatidylcholine <=> (9Z,12Z,15Z)-Octadecatrienoic acid. Phosphatidylcholine + H2O <=> 2-Acyl-sn-glycero-3-phosphocholine + (9Z,12Z,15Z)-Octadecatrienoic acid (R07860, EC 3.1.1.32). Catalysed by phospholipase A1: 131022817, 131022818, 131023617; phospholipase A1: 131001869, 131013042.
- Phosphatidylethanolamine <=> 1,2-Diacyl-sn-glycerol. Phosphatidylethanolamine + H2O <=> 1,2-Diacyl-sn-glycerol + Ethanolamine phosphate (R02052, EC 3.1.4.3, 3.1.4.62). Catalysed by phospholipase C: 130987802, 130992025, 131005334, 131020173, 131024474; ceramide phosphoethanolamine synthase / phosphatidylethanolamine phospholipase C: 130996773.
- Phosphatidyl-N-methylethanolamine <=> Phosphatidyl-N-dimethylethanolamine. S-Adenosyl-L-methionine + Phosphatidyl-N-methylethanolamine <=> S-Adenosyl-L-homocysteine + Phosphatidyl-N-dimethylethanolamine (R03424, EC 2.1.1.71). Catalysed by phosphatidyl-N-methylethanolamine N-methyltransferase: 131005054.
- Phosphatidyl-N-dimethylethanolamine <=> Phosphatidylcholine. S-Adenosyl-L-methionine + Phosphatidyl-N-dimethylethanolamine <=> S-Adenosyl-L-homocysteine + Phosphatidylcholine (R01320, EC 2.1.1.71). Catalysed by phosphatidyl-N-methylethanolamine N-methyltransferase: 131005054.
- Phosphatidylethanolamine <=> 1,2-Diacyl-sn-glycerol. CDP-ethanolamine + 1,2-Diacyl-sn-glycerol <=> CMP + Phosphatidylethanolamine (R02057, EC 2.7.8.1). Catalysed by ethanolaminephosphotransferase: 130986297, 131015035.
- Phosphatidylserine <=> Phosphatidylethanolamine. Phosphatidylethanolamine + L-Serine <=> Phosphatidylserine + Ethanolamine (R07376, EC 2.7.8.29). Catalysed by phosphatidylserine synthase 2: 131025112.
- ADP <=> ATP. ATP + NDP <=> ADP + Nucleoside triphosphate (R00331, EC 2.7.4.6). Catalysed by nucleoside-diphosphate kinase: 131017803, 131020588, 131021598, 131022810, 131024512.
- L-Ornithine <=> L-Glutamate 5-semialdehyde. L-Ornithine + 2-Oxoglutarate <=> L-Glutamate 5-semialdehyde + L-Glutamate (R00667, EC 2.6.1.13). Catalysed by ornithine--oxo-acid transaminase: 130985182.
- L-Glutamate 5-semialdehyde <=> L-Glutamyl 5-phosphate. L-Glutamate 5-semialdehyde + Orthophosphate + NADP+ <=> L-Glutamyl 5-phosphate + NADPH + H+ (R03313, EC 1.2.1.41). Catalysed by delta-1-pyrroline-5-carboxylate synthetase: 131019536.
- N-Acetyl-L-glutamate 5-semialdehyde <=> N-Acetyl-L-glutamate 5-phosphate. N-Acetyl-L-glutamate 5-semialdehyde + Orthophosphate + NADP+ <=> N-Acetyl-L-glutamate 5-phosphate + NADPH + H+ (R03443, EC 1.2.1.38). Catalysed by N-acetyl-gamma-glutamyl-phosphate reductase: 131000855, 131016202.
- N-Methylputrescine <=> 1-Methylpyrrolinium. N-Methylputrescine + Oxygen + H+ <=> 1-Methylpyrrolinium + Hydrogen peroxide + Ammonia (R04027, EC 1.4.3.21). Catalysed by primary-amine oxidase: 130991498, 131025699.
- S-Adenosylmethioninamine + Putrescine <=> Spermidine. S-Adenosylmethioninamine + Putrescine <=> 5'-Methylthioadenosine + Spermidine (R01920, EC 2.5.1.16). Catalysed by spermidine synthase: 130993656, 131014631.
- sn-Glycerol 3-phosphate <=> Glycerone phosphate. sn-Glycerol 3-phosphate + NAD+ <=> Glycerone phosphate + NADH + H+ (R00842, EC 1.1.1.8). Catalysed by glycerol-3-phosphate dehydrogenase (NAD+): 130987512, 130997213, 131001721.
- sn-Glycerol 3-phosphate <=> Glycerone phosphate. sn-Glycerol 3-phosphate + FAD <=> Glycerone phosphate + FADH2 (R00848, EC 1.1.5.3). Catalysed by glycerol-3-phosphate dehydrogenase: 131014818.
- sn-Glycerol 3-phosphate <=> 1-Acyl-sn-glycerol 3-phosphate. sn-Glycerol 3-phosphate + Acyl-CoA <=> 1-Acyl-sn-glycerol 3-phosphate + CoA (R00851, EC 2.3.1.15). Catalysed by glycerol-3-phosphate O-acyltransferase 3/4: 131020869; glycerol-3-phosphate acyltransferase: 130985042, 130988684, 130996767, 131005900, 131011460, 131016584, 131020665, 131022544, 131022618.
- sn-Glycerol 3-phosphate <=> 2-Acyl-sn-glycerol 3-phosphate. sn-Glycerol 3-phosphate + Acyl-CoA <=> 2-Acyl-sn-glycerol 3-phosphate + CoA (R06872, EC 2.3.1.198). Catalysed by glycerol-3-phosphate acyltransferase: 130985042, 130988684, 130996767, 131005900, 131011460, 131016584, 131020665, 131022544, 131022618.
- D-Ribulose 5-phosphate <=> D-Xylulose 5-phosphate (R01529, EC 5.1.3.1). Catalysed by ribulose-phosphate 3-epimerase: 131016120, 131020386.
- 4-Hydroxy-3-polyprenylbenzoate <=> 3,4-Dihydroxy-5-polyprenylbenzoate. 4-Hydroxy-3-polyprenylbenzoate + 2 Reduced [2Fe-2S] ferredoxin + Oxygen + 2 H+ <=> 3,4-Dihydroxy-5-polyprenylbenzoate + 2 Oxidized [2Fe-2S] ferredoxin + H2O (R08770, EC 1.14.15.45). Catalysed by 4-hydroxy-3-polyprenylbenzoate 5-hydroxylase / 2-methoxy-6-polyprenylphenol 4-hydroxylase: 130991831.
- 3,4-Dihydroxy-5-polyprenylbenzoate <=> 3-Methoxy-4-hydroxy-5-polyprenylbenzoate. 3,4-Dihydroxy-5-polyprenylbenzoate + S-Adenosyl-L-methionine <=> 3-Methoxy-4-hydroxy-5-polyprenylbenzoate + S-Adenosyl-L-homocysteine (R08771, EC 2.1.1.114). Catalysed by polyprenyldihydroxybenzoate methyltransferase / 3-demethylubiquinol 3-O-methyltransferase: 131009089.
- 3-Methoxy-4-hydroxy-5-polyprenylbenzoate <=> 2-Polyprenyl-6-methoxyphenol. 3-Methoxy-4-hydroxy-5-polyprenylbenzoate <=> 2-Polyprenyl-6-methoxyphenol + CO2 (R08772, EC 4.1.1.130). Catalysed by 4-hydroxy-3-methoxy-5-polyprenylbenzoate decarboxylase: 131016278.
- 2-Polyprenyl-6-methoxyphenol <=> 2-Polyprenyl-6-methoxy-1,4-benzoquinone. 2-Polyprenyl-6-methoxyphenol + Oxygen <=> 2-Polyprenyl-6-methoxy-1,4-benzoquinone + H2O (R08773, EC 1.14.13.-). Catalysed by 4-hydroxy-3-polyprenylbenzoate 5-hydroxylase / 2-methoxy-6-polyprenylphenol 4-hydroxylase: 130991831.
- 2-Polyprenyl-6-methoxy-1,4-benzoquinone <=> 2-Polyprenyl-3-methyl-6-methoxy-1,4-benzoquinone. 2-Polyprenyl-6-methoxy-1,4-benzoquinone + S-Adenosyl-L-methionine <=> 2-Polyprenyl-3-methyl-6-methoxy-1,4-benzoquinone + S-Adenosyl-L-homocysteine (R08774). Catalysed by 2-methoxy-6-polyprenyl-1,4-benzoquinol methylase: 131014380.
- 2-Polyprenyl-3-methyl-5-hydroxy-6-methoxy-1,4-benzoquinone <=> Ubiquinone. 2-Polyprenyl-3-methyl-5-hydroxy-6-methoxy-1,4-benzoquinone + S-Adenosyl-L-methionine <=> Ubiquinone + S-Adenosyl-L-homocysteine (R08781, EC 2.1.1.64). Catalysed by polyprenyldihydroxybenzoate methyltransferase / 3-demethylubiquinol 3-O-methyltransferase: 131009089.
- Indolylmethylthiohydroximate <=> Indolylmethyl-desulfoglucosinolate. Indolylmethylthiohydroximate + UDP-glucose <=> Indolylmethyl-desulfoglucosinolate + UDP (R08164, EC 2.4.1.195). Catalysed by N-hydroxythioamide S-beta-glucosyltransferase: 130993683.
- D-Fructose 6-phosphate <=> D-Fructose 1,6-bisphosphate. ATP + D-Fructose 6-phosphate <=> ADP + D-Fructose 1,6-bisphosphate (R00756, EC 2.7.1.11). Catalysed by 6-phosphofructokinase 1: 130994866, 130997284.
- D-Fructose 1,6-bisphosphate <=> Glycerone phosphate + D-Glyceraldehyde 3-phosphate (R01068, EC 4.1.2.13). Catalysed by fructose-bisphosphate aldolase, class I: 130986137, 130986676, 130986913, 130997952, 131025108.
- D-Glyceraldehyde 3-phosphate <=> Glycerone phosphate (R01015, EC 5.3.1.1). Catalysed by triosephosphate isomerase (TIM): 131001010, 131005513.
- D-Glyceraldehyde 3-phosphate <=> 3-Phospho-D-glyceroyl phosphate. D-Glyceraldehyde 3-phosphate + Orthophosphate + NAD+ <=> 3-Phospho-D-glyceroyl phosphate + NADH + H+ (R01061, EC 1.2.1.12). Catalysed by glyceraldehyde 3-phosphate dehydrogenase (phosphorylating): 130985997, 130987428, 130995574, 131008716, 131021604, 131021632, 131025385.
- D-Glyceraldehyde 3-phosphate + D-Fructose 6-phosphate <=> D-Erythrose 4-phosphate + D-Xylulose 5-phosphate. D-Fructose 6-phosphate + D-Glyceraldehyde 3-phosphate <=> D-Erythrose 4-phosphate + D-Xylulose 5-phosphate (R01067, EC 2.2.1.1). Catalysed by transketolase: 131020638, 131020639, 131022036.
- D-Glyceraldehyde 3-phosphate + Sedoheptulose 7-phosphate <=> D-Xylulose 5-phosphate + D-Ribose 5-phosphate. Sedoheptulose 7-phosphate + D-Glyceraldehyde 3-phosphate <=> D-Ribose 5-phosphate + D-Xylulose 5-phosphate (R01641, EC 2.2.1.1). Catalysed by transketolase: 131020638, 131020639, 131022036.
- D-Ribose 5-phosphate <=> 5-Phospho-alpha-D-ribose 1-diphosphate. ATP + D-Ribose 5-phosphate <=> AMP + 5-Phospho-alpha-D-ribose 1-diphosphate (R01049, EC 2.7.6.1). Catalysed by ribose-phosphate pyrophosphokinase: 130992770, 131022158.
- D-Ribose 5-phosphate <=> D-Ribulose 5-phosphate (R01056, EC 5.3.1.6). Catalysed by ribose 5-phosphate isomerase A: 130984986, 130986474, 131025140, 131026338.
- D-Glyceraldehyde 3-phosphate + Sedoheptulose 7-phosphate <=> D-Erythrose 4-phosphate + D-Fructose 6-phosphate. Sedoheptulose 7-phosphate + D-Glyceraldehyde 3-phosphate <=> D-Erythrose 4-phosphate + D-Fructose 6-phosphate (R08575, EC 2.2.1.2). Catalysed by transaldolase: 130992823, 130992833, 130993143.
- D-Fructose 6-phosphate <=> D-Fructose 1,6-bisphosphate. D-Fructose 1,6-bisphosphate + H2O <=> D-Fructose 6-phosphate + Orthophosphate (R00762, EC 3.1.3.11). Catalysed by fructose-1,6-bisphosphatase I: 131011715, 131018205.
- D-Fructose 6-phosphate <=> D-Fructose 1,6-bisphosphate. Diphosphate + D-Fructose 6-phosphate <=> Orthophosphate + D-Fructose 1,6-bisphosphate (R00764, EC 2.7.1.90). Catalysed by diphosphate-dependent phosphofructokinase: 130995311.
- 2-Oxoadipate <=> Glutaryl-CoA. 2-Oxoadipate + CoA + NAD+ <=> Glutaryl-CoA + CO2 + NADH + H+ (R01933, EC 1.2.1.-). Catalysed by dihydrolipoyl dehydrogenase: 130997493, 131003128, 131021055, 131021059.
- L-2-Aminoadipate <=> L-2-Aminoadipate 6-semialdehyde. L-2-Aminoadipate 6-semialdehyde + NAD+ + H2O <=> L-2-Aminoadipate + NADH + H+ (R03102, EC 1.2.1.31). Catalysed by aldehyde dehydrogenase family 7 member A1: 131004093.
- L-2-Aminoadipate <=> L-2-Aminoadipate 6-semialdehyde. L-2-Aminoadipate 6-semialdehyde + NADP+ + H2O <=> L-2-Aminoadipate + NADPH + H+ (R03103, EC 1.2.1.31). Catalysed by aldehyde dehydrogenase family 7 member A1: 131004093.
- Indole <=> L-Tryptophan. L-Serine + Indole <=> L-Tryptophan + H2O (R00674, EC 4.2.1.20). Catalysed by tryptophan synthase alpha chain: 131016361; tryptophan synthase beta chain: 130989805.
- S-Adenosyl-L-methionine <=> S-Adenosylmethioninamine. S-Adenosyl-L-methionine + H+ <=> S-Adenosylmethioninamine + CO2 (R00178, EC 4.1.1.50). Catalysed by S-adenosylmethionine decarboxylase: 130986295, 130988638, 130988652, 130989800, 130991614, 131005030.
- Gibberellin A9 <=> Gibberellin A51. Gibberellin A9 + 2-Oxoglutarate + Oxygen <=> Gibberellin A51 + Succinate + CO2 (R06337, EC 1.14.11.13). Catalysed by gibberellin 2beta-dioxygenase: 130985210, 130985740, 130994176, 130994177, 130996252, 131000403, 131004532, 131012182, 131012946, 131013615, 131021051, 131024269, 131026427.
- Gibberellin A51 <=> Gibberellin A51-catabolite (R06343, EC 1.14.11.13). Catalysed by gibberellin 2beta-dioxygenase: 130985210, 130985740, 130994176, 130994177, 130996252, 131000403, 131004532, 131012182, 131012946, 131013615, 131021051, 131024269, 131026427.
- Vomilenine <=> Raucaffricine. Raucaffricine + H2O <=> Vomilenine + D-Glucose (R03703, EC 3.2.1.125). Catalysed by raucaffricine beta-D-glucosidase / vomilenine glucosyltransferase: 131002761.
- Vomilenine <=> Raucaffricine. UDP-glucose + Vomilenine <=> UDP + Raucaffricine (R05882, EC 2.4.1.219). Catalysed by raucaffricine beta-D-glucosidase / vomilenine glucosyltransferase: 131002761.
- L-Arginine <=> Urea + L-Ornithine. L-Arginine + H2O <=> L-Ornithine + Urea (R00551, EC 3.5.3.1). Catalysed by arginase: 131022031.
- L-Arginine <=> Agmatine. L-Arginine <=> Agmatine + CO2 (R00566, EC 4.1.1.19). Catalysed by arginine decarboxylase: 131001003.
- Agmatine <=> N-Carbamoylputrescine. Agmatine + H2O <=> N-Carbamoylputrescine + Ammonia (R01416, EC 3.5.3.12). Catalysed by agmatine deiminase: 131020297.
- Isocitrate <=> 2-Oxoglutarate. Isocitrate + NAD+ <=> 2-Oxoglutarate + CO2 + NADH + H+ (R00709, EC 1.1.1.41). Catalysed by isocitrate dehydrogenase (NAD+): 130989204, 131020538, 131020870.
- Isocitrate <=> Oxalosuccinate. Isocitrate + NADP+ <=> Oxalosuccinate + NADPH + H+ (R01899, EC 1.1.1.42). Catalysed by isocitrate dehydrogenase: 130989401, 131011338, 131011351, 131021975.
- Oxalosuccinate <=> 2-Oxoglutarate. Oxalosuccinate <=> 2-Oxoglutarate + CO2 (R00268, EC 1.1.1.42). Catalysed by isocitrate dehydrogenase: 130989401, 131011338, 131011351, 131021975.
- (S)-Malate <=> Fumarate. (S)-Malate <=> Fumarate + H2O (R01082, EC 4.2.1.2). Catalysed by fumarate hydratase, class II: 131007306.
- D-Glucose 1-phosphate <=> ADP-glucose. ADP-glucose + H2O <=> AMP + D-Glucose 1-phosphate (R00951, EC 3.6.1.21). Catalysed by ADP-sugar diphosphatase: 131026367.
- D-Glucose 1-phosphate <=> alpha-D-Glucose 6-phosphate (R00959, EC 5.4.2.2). Catalysed by phosphoglucomutase: 130993542, 130995931.
- alpha-D-Glucose 6-phosphate <=> beta-D-Glucose 6-phosphate (R02739, EC 5.1.3.15, 5.3.1.9). Catalysed by glucose-6-phosphate 1-epimerase: 130989924, 131003466, 131008722; glucose-6-phosphate isomerase: 130992575.
- beta-D-Glucose 6-phosphate <=> D-Glucono-1,5-lactone 6-phosphate. beta-D-Glucose 6-phosphate + NADP+ <=> D-Glucono-1,5-lactone 6-phosphate + NADPH + H+ (R02736, EC 1.1.1.363, 1.1.1.49). Catalysed by glucose-6-phosphate 1-dehydrogenase: 130987459.
- 6-Phospho-D-gluconate <=> D-Ribulose 5-phosphate. 6-Phospho-D-gluconate + NADP+ <=> D-Ribulose 5-phosphate + CO2 + NADPH + H+ (R01528, EC 1.1.1.44). Catalysed by 6-phosphogluconate dehydrogenase: 130989779.
- 6-Phospho-D-gluconate <=> D-Ribulose 5-phosphate. 6-Phospho-D-gluconate + NAD+ <=> D-Ribulose 5-phosphate + CO2 + NADH + H+ (R10221, EC 1.1.1.343). Catalysed by 6-phosphogluconate dehydrogenase: 130989779.
- beta-D-Glucose 6-phosphate <=> D-Glucono-1,5-lactone 6-phosphate. beta-D-Glucose 6-phosphate + NAD+ <=> D-Glucono-1,5-lactone 6-phosphate + NADH + H+ (R10907, EC 1.1.1.363). Catalysed by glucose-6-phosphate 1-dehydrogenase: 130987459.
- alpha-D-Glucose 6-phosphate <=> beta-D-Fructose 6-phosphate (R02740, EC 5.3.1.9). Catalysed by glucose-6-phosphate isomerase: 130992575.
- alpha-D-Glucose 6-phosphate <=> D-Fructose 6-phosphate (R13199, EC 5.3.1.9). Catalysed by glucose-6-phosphate isomerase: 130992575.
- D-Glucose 1-phosphate <=> D-Glucose 6-phosphate (R08639, EC 5.4.2.2). Catalysed by phosphoglucomutase: 130993542, 130995931.
- D-Glucose 6-phosphate <=> D-Glucose. ATP + D-Glucose <=> ADP + D-Glucose 6-phosphate (R00299, EC 2.7.1.1). Catalysed by hexokinase: 131001790, 131007101, 131007136, 131011081, 131013177.
- D-Gluconic acid <=> 6-Phospho-D-gluconate. ATP + D-Gluconic acid <=> ADP + 6-Phospho-D-gluconate (R01737, EC 2.7.1.12). Catalysed by gluconokinase: 130995436, 130998553.
- D-Glucose 6-phosphate <=> D-Fructose 6-phosphate (R00771, EC 5.3.1.9). Catalysed by glucose-6-phosphate isomerase: 130992575.
- 1D-myo-Inositol 3-phosphate <=> myo-Inositol. 1D-myo-Inositol 3-phosphate + H2O <=> myo-Inositol + Orthophosphate (R01187, EC 3.1.3.25). Catalysed by myo-inositol-1(or 4)-monophosphatase: 131026299; inositol-phosphate phosphatase / L-galactose 1-phosphate phosphatase: 130985890; inositol-phosphate phosphatase / L-galactose 1-phosphate phosphatase / histidinol-phosphatase: 131005402.
- 1D-myo-Inositol 3-phosphate <=> myo-Inositol. ATP + myo-Inositol <=> ADP + 1D-myo-Inositol 3-phosphate (R07279, EC 2.7.1.64). Catalysed by 1D-myo-inositol 3-kinase: 130992033.
- Starch <=> D-Glucose 1-phosphate. Starch + Orthophosphate <=> Amylose + D-Glucose 1-phosphate (R02111, EC 2.4.1.1). Catalysed by glycogen phosphorylase: 130985470; 4-alpha-glucanotransferase: 131021716, 131021760.
- Starch <=> Maltose + Dextrin. Starch <=> Dextrin + Maltose (R02112, EC 3.2.1.1). Catalysed by alpha-amylase: 130986222, 131013001.
- Maltodextrin <=> Maltose. Maltodextrin + H2O <=> Maltose (R11262, EC 3.2.1.1). Catalysed by alpha-amylase: 130986222, 131013001.
- alpha,alpha-Trehalose <=> D-Glucose. alpha,alpha-Trehalose + H2O <=> 2 D-Glucose (R00010, EC 3.2.1.28). Catalysed by alpha,alpha-trehalase: 131015208.
- Naringenin <=> Eriodictyol. Naringenin + [Reduced NADPH---hemoprotein reductase] + Oxygen <=> Eriodictyol + [Oxidized NADPH---hemoprotein reductase] + H2O (R02442, EC 1.14.14.81). Catalysed by flavonoid 3',5'-hydroxylase: 130992580.
- Isoquercitrin <=> Quercetin 3-O-beta-D-glucosyl-(1->2)-beta-D-glucoside. Isoquercitrin + UDP-glucose <=> Quercetin 3-O-beta-D-glucosyl-(1->2)-beta-D-glucoside + UDP (R06812, EC 2.4.1.239). Catalysed by flavonol-3-O-glucoside/galactoside glucosyltransferase: 131013471.
- Quercetin <=> Myricetin. Quercetin + [Reduced NADPH---hemoprotein reductase] + Oxygen <=> Myricetin + [Oxidized NADPH---hemoprotein reductase] + H2O (R10258, EC 1.14.14.81). Catalysed by flavonoid 3',5'-hydroxylase: 130992580.
- Myricetin <=> Laricitrin. Myricetin + S-Adenosyl-L-methionine <=> Laricitrin + S-Adenosyl-L-homocysteine (R06815, EC 2.1.1.267). Catalysed by flavonoid O-methyltransferase: 130995613, 130995615.
- Laricitrin <=> Syringetin. Laricitrin + S-Adenosyl-L-methionine <=> Syringetin + S-Adenosyl-L-homocysteine (R06816, EC 2.1.1.267). Catalysed by flavonoid O-methyltransferase: 130995613, 130995615.
- Taxifolin <=> Dihydromyricetin. Taxifolin + [Reduced NADPH---hemoprotein reductase] + Oxygen <=> Dihydromyricetin + [Oxidized NADPH---hemoprotein reductase] + H2O (R03639, EC 1.14.14.81). Catalysed by flavonoid 3',5'-hydroxylase: 130992580.
- Eriodictyol <=> Pentahydroxyflavanone. Eriodictyol + [Reduced NADPH---hemoprotein reductase] + Oxygen <=> Pentahydroxyflavanone + [Oxidized NADPH---hemoprotein reductase] + H2O (R04902, EC 1.14.14.81). Catalysed by flavonoid 3',5'-hydroxylase: 130992580.
- Eriodictyol <=> Luteolin. Eriodictyol + [Reduced NADPH---hemoprotein reductase] + Oxygen <=> Luteolin + [Oxidized NADPH---hemoprotein reductase] + 2 H2O (R12279, EC 1.14.19.76). Catalysed by flavone synthase II: 131000745.
- Apigenin <=> Luteolin. Apigenin + [Reduced NADPH---hemoprotein reductase] + Oxygen <=> Luteolin + [Oxidized NADPH---hemoprotein reductase] + H2O (R06537, EC 1.14.14.81). Catalysed by flavonoid 3',5'-hydroxylase: 130992580.
- Naringenin <=> Apigenin. Naringenin + [Reduced NADPH---hemoprotein reductase] + Oxygen <=> Apigenin + [Oxidized NADPH---hemoprotein reductase] + 2 H2O (R12278, EC 1.14.19.76). Catalysed by flavone synthase II: 131000745.
- O-Succinyl-L-homoserine <=> Succinate + L-Cystathionine. O-Succinyl-L-homoserine + L-Cysteine <=> L-Cystathionine + Succinate (R03260, EC 2.5.1.48). Catalysed by cystathionine gamma-synthase: 130989577.
- Succinate <=> Succinyl-CoA. GTP + Succinate + CoA <=> GDP + Orthophosphate + Succinyl-CoA (R00432, EC 6.2.1.4). Catalysed by succinyl-CoA synthetase alpha subunit: 130997436, 131005953; succinyl-CoA synthetase beta subunit: 130999948, 131014261.
